De Novo Triacylglycerol Biosynthesis TG(20:0/20:4(8Z,11Z,14Z,17Z)/22:5(4Z,7Z,10Z,13Z,16Z)) (SMP0019402, PW020277)

Organism: Homo sapiens
Category: Metabolic

Reactions and transport:
1. NADH + Dihydroxyacetone phosphate + Hydrogen Ion => NAD + Glycerol 3-phosphate; catalyst: Glycerol-3-phosphate dehydrogenase [NAD(+)], cytoplasmic (GPD1)
2. Eicosanoyl-CoA + Glycerol 3-phosphate => Coenzyme A + LPA(20:0/0:0); catalyst: Glycerol-3-phosphate acyltransferase 1, mitochondrial (GPAM)
3. LPA(20:0/0:0) + Eicosatetraenoyl-CoA => Coenzyme A + PA(20:0/20:4(8Z,11Z,14Z,17Z)); catalyst: 1-acyl-sn-glycerol-3-phosphate acyltransferase alpha (AGPAT1)
4. PA(20:0/20:4(8Z,11Z,14Z,17Z)) + Water => DG(20:0/20:4(8Z,11Z,14Z,17Z)/0:0) + Phosphate; catalyst: Phosphatidate phosphatase LPIN1 (LPIN1)
5. Osbondoyl-CoA + DG(20:0/20:4(8Z,11Z,14Z,17Z)/0:0) => Coenzyme A + TG(20:0/20:4(8Z,11Z,14Z,17Z)/22:5(4Z,7Z,10Z,13Z,16Z)); catalyst: Diacylglycerol O-acyltransferase 1 (DGAT1)

Linked pathways:
Glycolysis via Dihydroxyacetone phosphate

Proteins:
Glycerol-3-phosphate acyltransferase 1, mitochondrial (GPAM, Q9HCL2); Glycerol-3-phosphate dehydrogenase [NAD(+)], cytoplasmic (GPD1, P21695); 1-acyl-sn-glycerol-3-phosphate acyltransferase alpha (AGPAT1, Q99943); Diacylglycerol O-acyltransferase 1 (DGAT1, O75907); Phosphatidate phosphatase LPIN1 (LPIN1, Q14693)

Metabolites:
Coenzyme A; DG(20:0/20:4(8Z,11Z,14Z,17Z)/0:0); Dihydroxyacetone phosphate; Eicosanoyl-CoA; Eicosatetraenoyl-CoA; Glycerol 3-phosphate; Hydrogen Ion; LPA(20:0/0:0); NAD; NADH; Osbondoyl-CoA; PA(20:0/20:4(8Z,11Z,14Z,17Z)); Phosphate; TG(20:0/20:4(8Z,11Z,14Z,17Z)/22:5(4Z,7Z,10Z,13Z,16Z)); Water

Summary:
A triglyceride (TG, triacylglycerol, TAG, or triacylglyceride) is an ester derived from glycerol and three fatty acids. Triglycerides are the main constituents of body fat in humans and other animals, as well as vegetable fat. They are also present in the blood to enable the bidirectional transference of adipose fat and blood glucose from the liver, and are a major component of human skin oils. (Wikipedia) De novo biosynthesis of triglycerides is also known as the phosphatidic acid pathway, and it is mainly associated with the liver and adipose tissue. All membrane-localized enzymes are coloured dark green in the image. First, dihydroxyacetone phosphate (or glycerone phosphate) from glycolysis is used by the cytosolic enzyme glycerol-3-phosphate dehydrogenase [NAD(+)] to synthesize sn-glycerol 3-phosphate. Second, the mitochondrial outer membrane enzyme glycerol-3-phosphate acyltransferase esterifies an acyl-group to the sn-1 position of sn-glycerol 3-phosphate to form 1-acyl-sn-glycerol 3-phosphate (lysophosphatidic acid or LPA). The next three steps are localized to the endoplasmic reticulum membrane. The enzyme 1-acyl-sn-glycerol-3-phosphate acyltransferase converts LPA into phosphatidic acid (1,2-diacyl-sn-glycerol 3-phosphate) by esterifying an acyl-group to the sn-2 position of the glycerol backbone. Next, magnesium-dependent phosphatidate phosphatase catalyzes the conversion of phosphatidic acid into diacylglycerol. Last, the enzyme diacylglycerol O-acyltransferase synthesizes triacylglycerol from diacylglycerol and a fatty acyl-CoA.

References:
PMID 18238778, PMID 21873652, PMID 16214399, PMID 8944226, PMID 24549054, PMID 7772607, PMID 14702039, PMID 17974005